De Novo Triacylglycerol Biosynthesis TG(8:0/13:0/13:0) (SMP0108498, PW109540)

Organism: Bos taurus
Category: Metabolic

Summary
A triglyceride (TG, triacylglycerol, TAG, or triacylglyceride) is an ester derived from glycerol and three fatty acids. Triglycerides are the main constituents of body fat in humans and other animals, as well as vegetable fat. They are also present in the blood to enable the bidirectional transference of adipose fat and blood glucose from the liver, and are a major component of human skin oils (Wikipedia). De novo biosynthesis of triglycerides is also known as the phosphatidic acid pathway, and it is mainly associated with the liver and adipose tissue. All membrane-localized enzymes are coloured dark green in the image. First, dihydroxyacetone phosphate (or glycerone phosphate) from glycolysis is used by the cytosolic enzyme glycerol-3-phosphate dehydrogenase [NAD(+)] to synthesize sn-glycerol 3-phosphate. Second, the mitochondrial outer membrane enzyme glycerol-3-phosphate acyltransferase esterifies an acyl-group to the sn-1 position of sn-glycerol 3-phosphate to form 1-acyl-sn-glycerol 3-phosphate (lysophosphatidic acid or LPA). The next three steps are localized to the endoplasmic reticulum membrane. The enzyme 1-acyl-sn-glycerol-3-phosphate acyltransferase converts LPA into phosphatidic acid (1,2-diacyl-sn-glycerol 3-phosphate) by esterifying an acyl-group to the sn-2 position of the glycerol backbone. Next, magnesium-dependent phosphatidate phosphatase catalyzes the conversion of phosphatidic acid into diacylglycerol. Last, the enzyme diacylglycerol O-acyltransferase synthesizes triacylglycerol from diacylglycerol and a fatty acyl-CoA.

Proteins
Glycerol-3-phosphate dehydrogenase [NAD(+)], cytoplasmic (GPD1, Q5EA88); Dihydroxyacetone phosphate acyltransferase (GNPAT, A4IF87); Lipin 1 (LPIN1, E1BPE8); Diacylglycerol O-acyltransferase 1 (DGAT1, Q8MK44); 1-acyl-sn-glycerol-3-phosphate acyltransferase alpha (AGPAT1, Q95JH2)

Metabolites
Coenzyme A; DG(8:0/13:0/0:0); Dihydroxyacetone phosphate; Glycerol 3-phosphate; Hydrogen Ion; LPA(8:0/0:0); NAD; NADH; Octanoyl-CoA; PA(8:0/13:0); Phosphate; TG(8:0/13:0/13:0); Tridecanoyl-CoA; Water

Reactions
1. NADH + Dihydroxyacetone phosphate + Hydrogen Ion => NAD + Glycerol 3-phosphate; catalyst: Glycerol-3-phosphate dehydrogenase [NAD(+)], cytoplasmic (GPD1)
2. Octanoyl-CoA + Glycerol 3-phosphate => Coenzyme A + LPA(8:0/0:0); catalyst: Dihydroxyacetone phosphate acyltransferase (GNPAT)
3. Transport: LPA(8:0/0:0) [Mitochondrial Outer Membrane] => LPA(8:0/0:0) [Endoplasmic Reticulum Membrane]
4. LPA(8:0/0:0) + Tridecanoyl-CoA => Coenzyme A + PA(8:0/13:0); catalyst: 1-acyl-sn-glycerol-3-phosphate acyltransferase alpha (AGPAT1)
5. Water + PA(8:0/13:0) => DG(8:0/13:0/0:0) + Phosphate; catalyst: Lipin 1 (LPIN1)
6. DG(8:0/13:0/0:0) + Tridecanoyl-CoA => Coenzyme A + TG(8:0/13:0/13:0); catalyst: Diacylglycerol O-acyltransferase 1 (DGAT1)

Linked pathways
Glycolysis via Dihydroxyacetone phosphate